Pathway: Streptomycin biosynthesis - Arthrobacter sp. YC-RL1
KEGG pathway ary00521
Organism: Arthrobacter sp. YC-RL1 (Prokaryotes > Bacteria > Actinomycetota > Arthrobacter)
The steps and any description are KEGG's general ones. This genome's genes are matched to them by orthology.
Class: Metabolism > Biosynthesis of other secondary metabolites

Streptomycin is an aminocyclitol-aminoglycoside antibiotic produced by Streptomyces griseus. Streptomycin consists of aminocyclitol (streptidine), 6-deoxyhexose (streptose), and N-methyl-L-glucosamine moieties, which are formed by independent biosynthetic pathways. All of the moieties are derived from D-glucose. The streptidine moiety is synthesized via myo-inositol, which is then oxidized at C-1 and transaminated to give scyllo-inosamine. After phosphorylation, the compound is transamidinated by arginine. The same procedure is repeated at the C-3 position. The streptose moiety is made from D-glucose via a dTDP-glucose pathway. The exact biosynthetic route for the N-methyl-L-glucosamine moiety is unknown, though the biosynthetic gene cluster have been proposed.

[dTDP-L-Rha biosynthesis, Glc-1P => dTDP-L-Rha (module M00793, complete in this genome)]
(1) D-Glucose 1-phosphate => dTDP-glucose. dTTP + D-Glucose 1-phosphate <=> Diphosphate + dTDP-glucose (R02328, EC 2.7.7.24). Catalysed by glucose-1-phosphate thymidylyltransferase: ATC04_11015.
(2) dTDP-glucose => dTDP-4-oxo-6-deoxy-D-glucose. dTDP-glucose <=> dTDP-4-oxo-6-deoxy-D-glucose + H2O (R06513, EC 4.2.1.46). Catalysed by dTDP-glucose 4,6-dehydratase: ATC04_11010.
(3) dTDP-4-oxo-6-deoxy-D-glucose <=> dTDP-4-dehydro-beta-L-rhamnose (R06514, EC 5.1.3.13). Catalysed by dTDP-4-dehydrorhamnose 3,5-epimerase/reductase: ATC04_11005.
(4) dTDP-4-dehydro-beta-L-rhamnose => dTDP-L-rhamnose. dTDP-L-rhamnose + NADP+ <=> dTDP-4-dehydro-beta-L-rhamnose + NADPH + H+ (R02777, EC 1.1.1.133). Catalysed by dTDP-4-dehydrorhamnose 3,5-epimerase/reductase: ATC04_11005.

[Further reactions]
* D-Glucose 1-phosphate <=> D-Glucose 6-phosphate (R08639, EC 5.4.2.2). Catalysed by phosphoglucomutase: ATC04_00355.
* D-Glucose 6-phosphate <=> 1D-myo-Inositol 3-phosphate (R07324, EC 5.5.1.4). Catalysed by myo-inositol-1-phosphate synthase: ATC04_00720.
* 1D-myo-Inositol 3-phosphate => myo-Inositol. 1D-myo-Inositol 3-phosphate + H2O <=> myo-Inositol + Orthophosphate (R01187, EC 3.1.3.25). Catalysed by myo-inositol-1(or 4)-monophosphatase: ATC04_13815, ATC04_15145.
* D-Glucose => D-Glucose 6-phosphate. ATP + D-Glucose <=> ADP + D-Glucose 6-phosphate (R00299, EC 2.7.1.2). Catalysed by glucokinase: ATC04_01145, ATC04_01620, ATC04_13605.

[Compounds on the reference map, across all species]
D-Glucose; D-Glucose 6-phosphate; D-Glucose 1-phosphate; myo-Inositol; Streptomycin; dTDP-4-dehydro-beta-L-rhamnose; 2,4,6/3,5-Pentahydroxycyclohexanone; dTDP-glucose; Streptidine 6-phosphate; Streptomycin 6-phosphate; 1-Amino-1-deoxy-scyllo-inositol; Dihydrostreptomycin 6-phosphate; 1-Amino-1-deoxy-scyllo-inositol 4-phosphate; 1-Guanidino-1-deoxy-scyllo-inositol 4-phosphate; 1D-1-Guanidino-3-amino-1,3-dideoxy-scyllo-inositol; dTDP-L-rhamnose; dTDP-L-dihydrostreptose; 1D-myo-Inositol 3-phosphate; 1-Guanidino-1-deoxy-scyllo-inositol; 1D-1-Guanidino-1-deoxy-3-dehydro-scyllo-inositol; O-(1->4)-alpha-L-Dihydrostreptosyl-streptidine 6-phosphate; NDP-N-methyl-L-glucosamine; N1-Amidinostreptamine 6-phosphate; dTDP-4-oxo-6-deoxy-D-glucose

[Modules complete in this genome]
* dTDP-L-Rha biosynthesis, Glc-1P => dTDP-L-Rha (M00793)

[Related pathways]
* Polyketide sugar unit biosynthesis
